De Novo Triacylglycerol Biosynthesis TG(16:1(9Z)/20:3(8Z,11Z,14Z)/20:2(11Z,14Z)) (SMP0159330, PW160999)

Organism: Bos taurus
Category: Metabolite Pathway / Metabolic
Propagated by homology from SMP0032896

Description
A triglyceride (TG, triacylglycerol, TAG, or triacylglyceride) is an ester derived from glycerol and three fatty acids. Triglycerides are the main constituents of body fat in humans and other animals, as well as vegetable fat. They are also present in the blood to enable the bidirectional transference of adipose fat and blood glucose from the liver, and are a major component of human skin oils. (Wikipedia) De novo biosynthesis of triglycerides is also known as the phosphatidic acid pathway, and it is mainly associated with the liver and adipose tissue. All membrane-localized enzymes are coloured dark green in the image. First, dihydroxyacetone phosphate (or glycerone phosphate) from glycolysis is used by the cytosolic enzyme glycerol-3-phosphate dehydrogenase [NAD(+)] to synthesize sn-glycerol 3-phosphate. Second, the mitochondrial outer membrane enzyme glycerol-3-phosphate acyltransferase esterifies an acyl-group to the sn-1 position of sn-glycerol 3-phosphate to form 1-acyl-sn-glycerol 3-phosphate (lysophosphatidic acid or LPA). The next three steps are localized to the endoplasmic reticulum membrane. The enzyme 1-acyl-sn-glycerol-3-phosphate acyltransferase converts LPA into phosphatidic acid (1,2-diacyl-sn-glycerol 3-phosphate) by esterifying an acyl-group to the sn-2 position of the glycerol backbone. Next, magnesium-dependent phosphatidate phosphatase catalyzes the conversion of phosphatidic acid into diacylglycerol. Last, the enzyme diacylglycerol O-acyltransferase synthesizes triacylglycerol from diacylglycerol and a fatty acyl-CoA.

Proteins
Glycerol-3-phosphate dehydrogenase [NAD(+)], cytoplasmic (GPD1, Q5EA88)

Metabolites
Coenzyme A; DG(16:1(9Z)/20:3(8Z,11Z,14Z)/0:0); Dihomo-γ-Linolenoyl-CoA; Dihydroxyacetone phosphate; Eicosadienoyl-CoA; Glycerol 3-phosphate; Hydrogen Ion; LysoPA(16:1(9Z)/0:0); NAD; NADH; PA(16:1(9Z)/20:3(8Z,11Z,14Z)); Palmitoleyl-CoA; Phosphate; TG(16:1(9Z)/20:3(8Z,11Z,14Z)/20:2(11Z,14Z)); Water

Reactions among these elements
1. Dihydroxyacetone phosphate + NADH => Glycerol 3-phosphate + NAD; enzyme: Glycerol-3-phosphate dehydrogenase [NAD(+)], cytoplasmic (GPD1)
2. Palmitoleyl-CoA + Glycerol 3-phosphate => Coenzyme A + LysoPA(16:1(9Z)/0:0); enzyme: Glycerol-3-phosphate acyltransferase (GNPAT), glycerol-3-phosphate acyltransferase
3. LysoPA(16:1(9Z)/0:0) + Dihomo-γ-Linolenoyl-CoA => Coenzyme A + PA(16:1(9Z)/20:3(8Z,11Z,14Z)); enzyme: 1-Acyl-sn-glycerol-3-phosphate acyltransferase (AGPAT1)
4. PA(16:1(9Z)/20:3(8Z,11Z,14Z)) + Water => DG(16:1(9Z)/20:3(8Z,11Z,14Z)/0:0) + Phosphate; enzyme: Phosphatidate phosphatase
5. DG(16:1(9Z)/20:3(8Z,11Z,14Z)/0:0) + Eicosadienoyl-CoA => TG(16:1(9Z)/20:3(8Z,11Z,14Z)/20:2(11Z,14Z)) + Coenzyme A; enzyme: Diacylglycerol O-acyltransferase

References
PMID 16305752, PMID 16276094, PMID 11860120, PMID 19393038, PMID 11827942, PMID 12077321